Histidine metabolism - Amycolatopsis sp. DSM 110486
KEGG pathway amyd00340
Organism: Amycolatopsis sp. DSM 110486 (Prokaryotes > Bacteria > Actinomycetota > Amycolatopsis)
Derived from the reference map by orthology, which does not show that the pathway is active here.
Only part of this genome's gene assignments is listed here.
Class: Metabolism > Amino acid metabolism

Histidine biosynthesis, PRPP => histidine (module M00026, complete in this genome):
Step 1: 5-Phospho-alpha-D-ribose 1-diphosphate <=> 1-(5-Phospho-D-ribosyl)-ATP. 1-(5-Phospho-D-ribosyl)-ATP + Diphosphate <=> ATP + 5-Phospho-alpha-D-ribose 1-diphosphate (R01071, EC 2.4.2.17). Catalysed by ATP phosphoribosyltransferase: hisG (K1T34_45380).
Step 2: 1-(5-Phospho-D-ribosyl)-ATP => Phosphoribosyl-AMP. Reaction R04035.
Step 3: Phosphoribosyl-AMP => 5-(5-Phospho-D-ribosylaminoformimino)-1-(5-phosphoribosyl)-imidazole-4-carboxamide. Phosphoribosyl-AMP + H2O <=> 5-(5-Phospho-D-ribosylaminoformimino)-1-(5-phosphoribosyl)-imidazole-4-carboxamide (R04037, EC 3.5.4.19). Catalysed by phosphoribosyl-AMP cyclohydrolase: hisI (K1T34_29460).
Step 4: 5-(5-Phospho-D-ribosylaminoformimino)-1-(5-phosphoribosyl)-imidazole-4-carboxamide => N-(5'-Phospho-D-1'-ribulosylformimino)-5-amino-1-(5''-phospho-D-ribosyl)-4-imidazolecarboxamide. Reaction R04640.
Step 5: N-(5'-Phospho-D-1'-ribulosylformimino)-5-amino-1-(5''-phospho-D-ribosyl)-4-imidazolecarboxamide => D-erythro-1-(Imidazol-4-yl)glycerol 3-phosphate. N-(5'-Phospho-D-1'-ribulosylformimino)-5-amino-1-(5''-phospho-D-ribosyl)-4-imidazolecarboxamide + L-Glutamine <=> D-erythro-1-(Imidazol-4-yl)glycerol 3-phosphate + 1-(5'-Phosphoribosyl)-5-amino-4-imidazolecarboxamide + L-Glutamate (R04558, EC 4.3.2.10). Catalysed by imidazole glycerol-phosphate synthase subunit HisF: hisF (K1T34_29455); imidazole glycerol-phosphate synthase subunit HisH: hisH (K1T34_29415).
Step 6: D-erythro-1-(Imidazol-4-yl)glycerol 3-phosphate => 3-(Imidazol-4-yl)-2-oxopropyl phosphate. D-erythro-1-(Imidazol-4-yl)glycerol 3-phosphate <=> 3-(Imidazol-4-yl)-2-oxopropyl phosphate + H2O (R03457, EC 4.2.1.19). Catalysed by imidazoleglycerol-phosphate dehydratase: hisB (K1T34_29355).
Step 7: 3-(Imidazol-4-yl)-2-oxopropyl phosphate <=> L-Histidinol phosphate. Reaction R03243.
Step 8: L-Histidinol phosphate => L-Histidinol. L-Histidinol phosphate + H2O <=> L-Histidinol + Orthophosphate (R03013, EC 3.1.3.15). Catalysed by histidinol-phosphatase (PHP family): K1T34_18125; histidinol-phosphatase: hisN (K1T34_23385).
Step 9: L-Histidinol => L-Histidinal. L-Histidinol + NAD+ <=> L-Histidinal + NADH + H+ (R03012, EC 1.1.1.23). Catalysed by histidinol dehydrogenase: hisD (K1T34_29345).
Step 10: L-Histidinal => L-Histidine. L-Histidinal + H2O + NAD+ <=> L-Histidine + NADH + H+ (R01163, EC 1.1.1.23). Catalysed by histidinol dehydrogenase: hisD.

Ergothioneine biosynthesis, bacteria, histidine => ergothioneine (module M01062, partly present):
Step 1: L-Glutamate + L-Cysteine => gamma-L-Glutamyl-L-cysteine. Reaction R00894.
Step 2: New starting compound: L-Histidine => Hercynine. L-Histidine + 3 S-Adenosyl-L-methionine + H+ <=> Hercynine + 3 S-Adenosyl-L-homocysteine (R01169, EC 2.1.1.44). Catalysed by L-histidine Nalpha-methyltransferase: egtD (K1T34_45560).
Step 3: gamma-L-Glutamyl-L-cysteine + Hercynine => gamma-L-Glutamyl-S-(hercyn-2-yl)-L-cysteine S-oxide. Hercynine + gamma-L-Glutamyl-L-cysteine + Oxygen <=> gamma-L-Glutamyl-S-(hercyn-2-yl)-L-cysteine S-oxide + H2O (R11013, EC 1.14.99.50). Catalysed by gamma-glutamyl hercynylcysteine S-oxide synthase: egtB (K1T34_45570).
Step 4: gamma-L-Glutamyl-S-(hercyn-2-yl)-L-cysteine S-oxide => S-(Hercyn-2-yl)-L-cysteine S-oxide. gamma-L-Glutamyl-S-(hercyn-2-yl)-L-cysteine S-oxide + H2O <=> S-(Hercyn-2-yl)-L-cysteine S-oxide + L-Glutamate (R11021, EC 3.5.1.118). Catalysed by gamma-glutamyl hercynylcysteine S-oxide hydrolase: egtC (K1T34_45565).
Step 5: S-(Hercyn-2-yl)-L-cysteine S-oxide => Ergothioneine. Reaction R11023.

Further reactions:
  Urocanate => 4-Imidazolone-5-propanoate. 4-Imidazolone-5-propanoate <=> Urocanate + H2O (R02914, EC 4.2.1.49). Catalysed by urocanate hydratase: hutU (K1T34_24860).
  4-Imidazolone-5-propanoate => N-Formimino-L-glutamate. 4-Imidazolone-5-propanoate + H2O <=> N-Formimino-L-glutamate (R02288, EC 3.5.2.7). Catalysed by imidazolonepropionase: hutI (K1T34_24875).
  Imidazole-4-acetaldehyde => Imidazole-4-acetate. Imidazole-4-acetaldehyde + NAD+ + H2O <=> Imidazole-4-acetate + NADH + H+ (R04065, EC 1.2.1.3). Catalysed by aldehyde dehydrogenase (NAD+): K1T34_16330, K1T34_22910, K1T34_25605, K1T34_38145.

Modules complete in this genome:
  Histidine biosynthesis, PRPP => histidine (M00026)
